One subsystem of KBase model GCF_000144645.1, a genome-scale metabolic model of Thermosediminibacter oceani DSM 16646: 3 reactions and 4 genes.
The model file names no subsystems; reactions are grouped by the subsystem or pathway that their identifiers have in BiGG, VMH, KEGG or MetaCyc, so a group may be only a fragment of its pathway.

1. ATP:D-xylulose 5-phosphotransferase, EC 2.7.1.17
   ATP + D-Lyxulose <=> ADP + H+ + D-Xylulose5-phosphate  (cytosol)
   Genes: TOCE_RS09445

2. UTP:alpha-D-glucose-1-phosphate uridylyltransferase, EC 2.7.7.9
   UTP + Glucose-1-phosphate <=> PPi + UDP-glucose  (cytosol)
   Genes: TOCE_RS02430

3. D-altronate hydro-lyase (2-dehydro-3-deoxy-D-gluconate-forming), EC 4.2.1.7
   D-Altronate => H2O + 2-keto-3-deoxygluconate  (cytosol)
   Genes: TOCE_RS03275 and TOCE_RS03280

Subsystem: Pentose and glucuronate interconversions